# Cardiolipin Biosynthesis CL(i-13:0/19:0/23:0/a-25:0) (PW333793)

Organism: Mus musculus
Category: Metabolic
Propagated by homology from PW247344

## Reactions among these elements
1. Dihydroxyacetone phosphate + NADH => Glycerol 3-phosphate + NAD; catalysed by Glycerol-3-phosphate dehydrogenase [NAD(+)], cytoplasmic (Gpd1)
2. Isotridecanoyl-CoA + Glycerol 3-phosphate => Coenzyme A + LysoPA(i-13:0/0:0); catalysed by Glycerol-3-phosphate acyltransferase

## Proteins
Glycerol-3-phosphate dehydrogenase [NAD(+)], cytoplasmic (Gpd1, P13707); Glycerol-3-phosphate dehydrogenase [NAD(+)], cytoplasmic (Gpd1, Q5DTS5); 1-Acyl-sn-glycerol-3-phosphate acyltransferase epsilon (Agpat5, Q9D1E8); 1-acyl-sn-glycerol-3-phosphate acyltransferase epsilon (Agpat5, Q8CGN6); Phosphatidate cytidylyltransferase 2 (Cds2, Q99L43); Phosphatidate cytidylyltransferase 2 (Cds2, Q6NSU1); CDP-diacylglycerol--glycerol-3-phosphate 3-phosphatidyltransferase, mitochondrial (Pgs1, Q8BHF7); CDP-diacylglycerol--glycerol-3-phosphate 3-phosphatidyltransferase, mitochondrial (Pgs1, Q8R4R7); Phosphatidylglycerophosphatase and protein-tyrosine phosphatase 1 (Ptpmt1, Q66GT5); Phosphatidylglycerophosphatase and protein-tyrosine phosphatase 1 (Ptpmt1, Q9D622); Glycerol-3-phosphate acyltransferase; Cardiolipin synthase

## Genes in the diagram
Gpam, Crls1

## Metabolites
Coenzyme A; Cytidine monophosphate; Cytidine triphosphate; Dihydroxyacetone phosphate; Glycerol 3-phosphate; Hydrogen Ion; Isotridecanoyl-CoA; LysoPA(i-13:0/0:0); NAD; NADH; Nonadecanoyl-CoA; PG(16:0/16:0); Phosphate; Pyrophosphate; Water

## Description
Cardiolipin (CL) is an important component of the inner mitochondrial membrane where it constitutes about 20% of the total lipid composition. It is essential for the optimal function of numerous enzymes that are involved in mitochondrial energy metabolism (Wikipedia). Cardiolipin biosynthesis occurs mainly in the mitochondria, but there also exists an alternative synthesis route for CDP-diacylglycerol that takes place in the endoplasmic reticulum. This second route may supplement this pathway. All membrane-localized enzymes are coloured dark green in the image. First, dihydroxyacetone phosphate (or glycerone phosphate) from glycolysis is used by the cytosolic enzyme glycerol-3-phosphate dehydrogenase [NAD(+)] to synthesize sn-glycerol 3-phosphate. Second, the mitochondrial outer membrane enzyme glycerol-3-phosphate acyltransferase esterifies an acyl-group to the sn-1 position of sn-glycerol 3-phosphate to form 1-acyl-sn-glycerol 3-phosphate (lysophosphatidic acid or LPA). Third, the enzyme 1-acyl-sn-glycerol-3-phosphate acyltransferase converts LPA into phosphatidic acid (PA or 1,2-diacyl-sn-glycerol 3-phosphate) by esterifying an acyl-group to the sn-2 position of the glycerol backbone. PA is then transferred to the inner mitochondrial membrane to continue cardiolipin synthesis. Fourth, magnesium-dependent phosphatidate cytidylyltransferase catalyzes the conversion of PA into CDP-diacylglycerol. Fifth, CDP-diacylglycerol--glycerol-3-phosphate 3-phosphatidyltransferase synthesizes phosphatidylglycerophosphate (PGP). Sixth, phosphatidylglycerophosphatase and protein-tyrosine phosphatase dephosphorylates PGP to form phosphatidylglycerol (PG). Last, cardiolipin synthase catalyzes the synthesis of cardiolipin by transferring a phosphatidyl group from a second CDP-diacylglycerol to PG. It requires a divalent metal cation cofactor.